gapfilled_cpd00264_c0 (C-CoMP-STC/GEM-mit1002): Methane metabolism
Organism: an organism or community that the file does not name
7 reactions and 5 genes.
The model file names no subsystems; reactions are grouped by the subsystem or pathway that their identifiers have in BiGG, VMH, KEGG or MetaCyc, so a group may be only a fragment of its pathway.

1. D-arabino-hex-3-ulose-6-phosphate isomerase (rxn03644_c0), EC 5.3.1.27
   D-arabino-6-Phospho-hex-3-ulose ⇌ D-fructose-6-phosphate  (cytosol)

2. ATP:D-fructose-6-phosphate 1-phosphotransferase (rxn00545_c0), EC 2.7.1.11
   ATP + D-fructose-6-phosphate → ADP + H+ + D-fructose-1,6-bisphosphate  (cytosol)
   Genes: 1912

3. D-Fructose-1,6-bisphosphate 1-phosphohydrolase (rxn00549_c0), EC 3.1.3.11
   H2O + D-fructose-1,6-bisphosphate → Phosphate + D-fructose-6-phosphate  (cytosol)
   Genes: 162

4. D-fructose-1,6-bisphosphate D-glyceraldehyde-3-phosphate-lyase (glycerone-phosphate-forming) (rxn00786_c0), EC 4.1.2.13
   D-fructose-1,6-bisphosphate ⇌ Glycerone-phosphate + Glyceraldehyde3-phosphate  (cytosol)
   Genes: 842

5. S-(hydroxymethyl)glutathione dehydrogenase (rxn04792_c0), EC 1.-.-.-, 1.1.1.284
   NAD + S-(Hydroxymethyl)glutathione ⇌ NADH + H+ + S-Formylglutathione  (cytosol)
   Genes: 2985

6. S-Formylglutathione hydrolase (rxn00377_c0), EC 3.1.2.12
   H2O + S-Formylglutathione ⇌ GSH + Formate + H+  (cytosol)
   Genes: 3305

7. S-(hydroxymethyl)glutathione synthase (rxn04791_c0), EC 4.4.1.22
   GSH + Formaldehyde ⇌ S-(Hydroxymethyl)glutathione  (cytosol)